Cardiolipin Biosynthesis CL(i-13:0/14:0/i-20:0/25:0) (SMP0677674)

Organism: Rattus norvegicus
Category: Metabolite Pathway / Metabolic
Propagated by homology from SMP0231618

Description
Cardiolipin (CL) is an important component of the inner mitochondrial membrane where it constitutes about 20% of the total lipid composition. It is essential for the optimal function of numerous enzymes that are involved in mitochondrial energy metabolism (Wikipedia). Cardiolipin biosynthesis occurs mainly in the mitochondria, but there also exists an alternative synthesis route for CDP-diacylglycerol that takes place in the endoplasmic reticulum. This second route may supplement this pathway. All membrane-localized enzymes are coloured dark green in the image. First, dihydroxyacetone phosphate (or glycerone phosphate) from glycolysis is used by the cytosolic enzyme glycerol-3-phosphate dehydrogenase [NAD(+)] to synthesize sn-glycerol 3-phosphate. Second, the mitochondrial outer membrane enzyme glycerol-3-phosphate acyltransferase esterifies an acyl-group to the sn-1 position of sn-glycerol 3-phosphate to form 1-acyl-sn-glycerol 3-phosphate (lysophosphatidic acid or LPA). Third, the enzyme 1-acyl-sn-glycerol-3-phosphate acyltransferase converts LPA into phosphatidic acid (PA or 1,2-diacyl-sn-glycerol 3-phosphate) by esterifying an acyl-group to the sn-2 position of the glycerol backbone. PA is then transferred to the inner mitochondrial membrane to continue cardiolipin synthesis. Fourth, magnesium-dependent phosphatidate cytidylyltransferase catalyzes the conversion of PA into CDP-diacylglycerol. Fifth, CDP-diacylglycerol--glycerol-3-phosphate 3-phosphatidyltransferase synthesizes phosphatidylglycerophosphate (PGP). Sixth, phosphatidylglycerophosphatase and protein-tyrosine phosphatase dephosphorylates PGP to form phosphatidylglycerol (PG). Last, cardiolipin synthase catalyzes the synthesis of cardiolipin by transferring a phosphatidyl group from a second CDP-diacylglycerol to PG. It requires a divalent metal cation cofactor.

References
PMID 15057822, PMID 22673903, PMID 15489334, PMID 15632090